One subsystem of BiGGr 562_13960, a genome-scale metabolic model of Escherichia coli (genome 562.13960): 7 reactions and 8 genes.
The model file names no subsystems; reactions are grouped by the subsystem or pathway that their identifiers have in BiGG, VMH, KEGG or MetaCyc, so a group may be only a fragment of its pathway.

reaction | equation | compartment | EC | gene rule | PMID
Glycolaldehyde dehydrogenase | (Z)-1,2-ethenediol + H2O + NAD(1-) -> glycolate + 2 hydron + NADH(2-) | cytosol | 1.2.1.21 | JNBFECAK_01416 | -
methenyltetrahydrofolate cyclohydrolase | H2O + (6R)-5,10-methenyltetrahydrofolate <-> (6R)-10-formyltetrahydrofolate(2-) + hydron | cytosol | 1.5.1.15, 3.5.4.9 | JNBFECAK_00522 | -
formyltetrahydrofolate deformylase | (6R)-10-formyltetrahydrofolate(2-) + H2O -> formate + hydron + (6S)-5,6,7,8-tetrahydrofolate(2-) | cytosol | 3.5.1.10 | JNBFECAK_01257 | -
formate-tetrahydrofolate ligase | ATP(4-) + formate + (6S)-5,6,7,8-tetrahydrofolate(2-) -> (6R)-10-formyltetrahydrofolate(2-) + ADP(3-) + phosphate | cytosol | 6.3.4.3 | - | -
Glycine Cleavage System | glycine + NAD(1-) + (6S)-5,6,7,8-tetrahydrofolate(2-) -> CO2 + (6R)-5,10-methylenetetrahydrofolate(2-) + NADH(2-) + ammonium | cytosol | 1.4.4.2, 1.8.1.4, 2.1.2.10 | JNBFECAK_02898 and JNBFECAK_02897 and JNBFECAK_00111 and JNBFECAK_02899 | -
methylenetetrahydrofolate dehydrogenase (NADP) | (6R)-5,10-methylenetetrahydrofolate(2-) + NADP(3-) <-> (6R)-5,10-methenyltetrahydrofolate + NADPH(4-) | cytosol | 1.5.1.5 | JNBFECAK_00522 | -
Aminomethyltransferase | H2O + (6R)-5,10-methenyltetrahydrofolate -> (6S)-5-formyltetrahydrofolate(2-) + hydron | cytosol | 2.1.2.10 | JNBFECAK_02549 | -

Genes: JNBFECAK_01257, JNBFECAK_02898, JNBFECAK_02897, JNBFECAK_00111, JNBFECAK_02899, JNBFECAK_00522, JNBFECAK_01416, JNBFECAK_02549

Subsystem: Folate Metabolism